AGORA2 Staphylococcus epidermidis VCU125: Thiamine metabolism
Organism: Staphylococcus epidermidis VCU125
13 reactions and 25 genes.

- Glycine + O2 → Hydrogen peroxide + Iminoglycine in the cytosol. Glycine oxidase (EC 1.4.3.19), encoded by 904341.3.2193.peg.
- 1-deoxy-D-xylulose 5-phosphate + Iminoglycine + Thiocarboxy-[ThiS protein] ⇌ 2-[(2R,5Z)-2-Carboxy-4-methylthiazol-5(2H)-ylidene]ethyl phosphate + 2 H2O + H+ + [ThiS protein] in the cytosol. Thiazole synthase, encoded by 904341.3.2191.peg.
- Glycine + H2O + O2 → glyoxylate + Hydrogen peroxide + Ammonium in the cytosol. Glycine oxidase (EC 1.4.3.19, 1.4.3.3), encoded by SEVCU125_RS00320 or WP_002489505.1.
- Adenylyl-[ThiS protein] + S-sulfanylcysteine-[IscS protein] + NADPH ⇌ AMP + HS-[IscS protein] + NADP+ + Thiocarboxy-[ThiS protein] in the cytosol. tRNA uracil 4-sulfurtransferase, encoded by 904341.3.1834_15.peg.
- ATP + L-cysteine + 1-deoxy-D-xylulose 5-phosphate + L-tyrosine → 4-Hydroxy-benzyl alcohol + 4-Methyl-5-(2-phosphoethyl)-thiazole + L-alanine + AMP + CO2 + H2O + H+ + Diphosphate in the cytosol. thiazole phosphate synthesis, encoded by unknown genes and SEVCU125_RS00330 and SEVCU125_RS00335 and (WP_002438997.1 or SEVCU125_RS10465 or EQW00_RS06155) and SEVCU125_RS00325.
- 2-Methyl-4-amino-5-hydroxymethylpyrimidine diphosphate + 4-Methyl-5-(2-phosphoethyl)-thiazole + H+ → Diphosphate + Thiamin monophosphate in the cytosol. thiamine-phosphate diphosphorylase (EC 2.5.1.3), encoded by SEVCU125_RS00315 or SEVCU125_RS04725.
- ATP + Thiamin monophosphate → ADP + Thiamine diphosphate in the cytosol. thiamine-phosphate kinase (EC 2.7.4.16), encoded by SEVCU125_RS07970 or EQW00_RS10825.
- 2-Methyl-4-amino-5-hydroxymethylpyrimidine diphosphate + 4-Methyl-5-[2-(phosphonooxy)ethyl]-1,3-thiazole-2-carboxylate + 2 H+ ⇌ CO2 + Diphosphate + Thiamin monophosphate in the cytosol. Thiamine-phosphate diphosphorylase, encoded by 904341.3.1296_5.peg or 904341.3.2194_5.peg.
- ATP + Thiamin → AMP + H+ + Thiamine diphosphate in the cytosol. Thiamin Pyrophosphokinase (Ec 2.7.6.2), encoded by SEVCU125_RS05075.
- H2O + Thiamin → 4-Amino-5-hydroxymethyl-2-methylpyrimidine + 4-Methyl-5-(2-hydroxyethyl)-thiazole + H+ in the cytosol. thiaminase (EC 3.5.99.2), encoded by SEVCU125_RS04710 or (nagB or SEVCU125_RS04455).
- 4-Amino-5-hydroxymethyl-2-methylpyrimidine + ATP → 4-Amino-2-methyl-5-phosphomethylpyrimidine + ADP + H+ in the cytosol. hydroxymethylpyrimidine kinase (ATP) (EC 2.7.1.49), encoded by SEVCU125_RS04715.
- 4-Amino-2-methyl-5-phosphomethylpyrimidine + ATP → 2-Methyl-4-amino-5-hydroxymethylpyrimidine diphosphate + ADP in the cytosol. phosphomethylpyrimidine kinase (EC 2.7.4.7), encoded by 904341.3.1298_18.peg.
- 4-Methyl-5-(2-hydroxyethyl)-thiazole + ATP → 4-Methyl-5-(2-phosphoethyl)-thiazole + ADP + H+ in the cytosol. hydroxyethylthiazole kinase (EC 2.7.1.50), encoded by WP_001829971.1 or SEVCU125_RS04720.